Glycolysis / Gluconeogenesis in an organism or community that the file does not name
Subsystem of SRR9205836.asm1 (Gibbons-Lab/2021_microbiome_course_data), a genome-scale metabolic model of an organism or community that the file does not name. It holds 29 reactions and 45 genes.
The model file names no subsystems; reactions are grouped by the subsystem or pathway that their identifiers have in BiGG, VMH, KEGG or MetaCyc, so a group may be only a fragment of its pathway.

1. Alcohol dehydrogenase (ethanol, NADP) (ALCD2y), EC 1.1.1.1, 1.1.1.184, 1.1.1.2, 1.1.1.21, 1.1.1.71
   Ethanol + NADP+ ⇌ Acetaldehyde + H+ + NADPH  (cytosol)
   Genes: k141_41_372 or k141_52_21 or k141_9_163
   KEGG R00746; MetaNetX MNXR95726

2. Enolase (ENO), EC 4.2.1.11
   D-Glycerate 2-phosphate ⇌ H2O + Phosphoenolpyruvate  (cytosol)
   Genes: k141_22_8
   Rhea 10164, 10165; KEGG R00658; MetaNetX MNXR97932

3. Pyruvate kinase (PYK), EC 2.7.1.40
   ADP + H+ + Phosphoenolpyruvate → ATP + Pyruvate  (cytosol)
   Genes: k141_11_39 or k141_44_55
   Rhea 18157, 18158; KEGG R00200; MetaNetX MNXR103371

4. L-lactate dehydrogenase (LDH_L), EC 1.1.1.27
   L-Lactate + NAD+ ⇌ H+ + NADH + Pyruvate  (cytosol)
   Genes: k141_48_147
   Rhea 23444, 23445; KEGG R00703; MetaNetX MNXR101040

5. Pyruvate dehydrogenase (PDH), EC 1.2.1.51, 1.2.4.1, 1.8.1.4, 2.3.1.12
   CoA + NAD+ + Pyruvate → Acetyl-CoA + CO2 + NADH  (cytosol)
   Genes: k141_12_13 or k141_27_68 or (k141_12_13 and k141_27_68) or (k141_12_13 and k141_27_69) or (k141_27_66 and k141_27_68) or (k141_12_13 and k141_27_68 and k141_27_69) or (k141_27_66 and k141_27_68 and k141_27_69) or (k141_27_68 and k141_27_69 and k141_9_21)
   Rhea 28042, 28043; KEGG R00209; MetaNetX MNXR102425

6. Pyruvate-ferredoxin oxidoreductase (POR_syn), EC 1.2.7.1, 1.2.7.11
   CoA + 2 Oxidized ferredoxin + Pyruvate → Acetyl-CoA + CO2 + 2 Reduced ferredoxin + H+  (cytosol)
   Genes: k141_18_406 or (k141_18_406 and k141_27_82 and k141_27_83 and k141_27_85)
   KEGG R01196; MetaNetX MNXR103066

7. Glucose-1-phosphatase (G1PP), EC 3.1.3.10
   D-Glucose 1-phosphate + H2O → D-Glucose + Phosphate  (cytosol)
   Genes: k141_44_36
   Rhea 19933, 19934; KEGG R00304; MetaNetX MNXR99844

8. Aldose 1-epimerase (glucose) (GALM1)
   D-Glucose (glc__bD_c) ⇌ D-Glucose (glc__D_c)  (cytosol)
   Genes: k141_33_52
   MetaNetX MNXR138465

9. Hexokinase (D-glucose:ATP) (HEX1), EC 2.7.1.1, 2.7.1.2
   ATP + D-Glucose → ADP + D-Glucose 6-phosphate + H+  (cytosol)
   Genes: k141_27_193 or k141_41_803 or k141_44_356
   Rhea 17825, 17826; KEGG R00299; MetaNetX MNXR100612

10. Glucose-6-phosphate phosphatase (G6PP), EC 3.1.3.58, 3.1.3.9
   D-Glucose 6-phosphate + H2O → D-Glucose + Phosphate  (cytosol)
   Genes: k141_9_140
   Rhea 16689, 16690; KEGG R00303; MetaNetX MNXR99912

11. Glucose-6-phosphate isomerase (PGI), EC 5.3.1.9
   D-Glucose 6-phosphate ⇌ D-Fructose 6-phosphate  (cytosol)
   Genes: k141_60_343
   MetaNetX MNXR102535

12. Fructose 6-phosphate aldolase (F6PA), EC 4.1.2
   D-Fructose 6-phosphate ⇌ Dihydroxyacetone + Glyceraldehyde 3-phosphate  (cytosol)
   Genes: k141_18_320
   Rhea 28002, 28003; MetaNetX MNXR99075

13. Fructose-bisphosphate aldolase (FBA), EC 4.1.2.13
   D-Fructose 1,6-bisphosphate ⇌ Dihydroxyacetone phosphate + Glyceraldehyde 3-phosphate  (cytosol)
   Genes: k141_18_328 or k141_18_376
   Rhea 14729, 14730; KEGG R01068; MetaNetX MNXR99459

14. Triose-phosphate isomerase (TPI), EC 5.3.1.1
   Dihydroxyacetone phosphate ⇌ Glyceraldehyde 3-phosphate  (cytosol)
   Genes: k141_18_346 or k141_51_28
   Rhea 18585, 18586; KEGG R01015; MetaNetX MNXR104918

15. Glyceraldehyde-3-phosphate dehydrogenase (GAPD), EC 1.2.1.12, 1.2.1.59
   Glyceraldehyde 3-phosphate + NAD+ + Phosphate ⇌ 3-Phospho-D-glyceroyl phosphate + H+ + NADH  (cytosol)
   Genes: k141_53_137
   Rhea 10300, 10301; KEGG R01061; MetaNetX MNXR100040

16. Phosphoglycerate kinase (PGK), EC 2.7.2.3
   3-Phospho-D-glycerate + ATP ⇌ 3-Phospho-D-glyceroyl phosphate + ADP  (cytosol)
   Genes: k141_18_346
   Rhea 14801, 14802; KEGG R01512; MetaNetX MNXR102538

17. Glucose 6 phosphate isomerase (G6PI3), EC 5.3.1.9
   Beta D glucose 6 phosphate ⇌ D-Fructose 6-phosphate  (cytosol)
   Genes: k141_60_343
   KEGG R03321; MetaNetX MNXR99910

18. Phosphofructokinase (PFK), EC 2.7.1.11
   ATP + D-Fructose 6-phosphate → ADP + D-Fructose 1,6-bisphosphate + H+  (cytosol)
   Genes: k141_18_173 or k141_44_53 or k141_60_282
   Rhea 16109, 16110; MetaNetX MNXR102507

19. Fructose-bisphosphatase (FBP), EC 3.1.3.11
   D-Fructose 1,6-bisphosphate + H2O → D-Fructose 6-phosphate + Phosphate  (cytosol)
   Genes: k141_27_102 or k141_33_56 or k141_41_14 or k141_44_36
   Rhea 11064, 11065; MetaNetX MNXR99465

20. Glucose-6-phosphateisomerase,glycosome (PGI1c)
   Alpha-D-glucose 6 phosphate ⇌ D-Fructose 6-phosphate  (cytosol)
   Genes: k141_60_343

21. Glucose-1-phosphatase (G1PPpp), EC 3.1.3.10
   D-Glucose 1-phosphate + H2O → D-Glucose + Phosphate  (periplasm)
   Genes: k141_61_8
   Rhea 19933, 19934; KEGG R00304; MetaNetX MNXR99844

22. Glycine-cleavage complex (GCCc), EC 1.8.1.4
   Dihydrolipolprotein H2S2X + NAD+ → H+ + Lipoylprotein S2X + NADH  (cytosol)
   Genes: k141_12_13 or k141_9_21 or (k141_12_13 and k141_27_66) or (k141_27_66 and k141_33_29 and k141_41_290)
   KEGG R03815; MetaNetX MNXR100069

23. Glucose-1-phosphate adenylyltransferase (GLGC), EC 2.7.7.27
   ATP + D-Glucose 1-phosphate + H+ → ADPglucose + Diphosphate  (cytosol)
   Genes: k141_9_74
   Rhea 12120, 12121; KEGG R00948; MetaNetX MNXR100243

24. Glucokinase/hexokinase (glc-A) (GLUKA_1)
   ATP + Alpha D-glucose → ADP + Alpha-D-glucose 6 phosphate + H+  (cytosol)
   Genes: k141_27_193

25. Phosphoglucomutase (PGCM), EC 5.4.2.2, 5.4.2.5
   D-Glucose 1-phosphate ⇌ Alpha-D-glucose 6 phosphate  (cytosol)
   Genes: k141_9_32
   Rhea 23536, 23537; KEGG R00959; MetaNetX MNXR102528

26. Phosphoenolpyruvate carboxykinase (GTP) (PEPCK_re), EC 4.1.1.32
   GTP + Oxaloacetate → CO2 + GDP + Phosphoenolpyruvate  (cytosol)
   Genes: k141_11_68
   Rhea 10388, 10389; KEGG R00431; MetaNetX MNXR102487

27. Phosphoglycerate mutase (PGM), EC 5.4.2.1, 5.4.2.11, 5.4.2.12
   D-Glycerate 2-phosphate ⇌ 3-Phospho-D-glycerate  (cytosol)
   Genes: k141_18_329 or k141_44_123 or k141_44_405
   Rhea 15901, 15902; KEGG R01518; MetaNetX MNXR102547

28. 1,4-alpha-glucan branching enzyme (glycogen -> bglycogen) (GLBRAN2), EC 2.4.1.18
   Glycogen C6H10O5 → Branching glycogen  (cytosol)
   Genes: k141_41_593
   MetaNetX MNXR100155

29. Glycogen debranching enzyme (bglycogen -> glycogen) (GLDBRAN2), EC 2.4.1.18
   Branching glycogen → Glycogen C6H10O5  (cytosol)
   Genes: k141_41_593
   MetaNetX MNXR100155